One subsystem of filtered-Reactions.tbl (DriesClose/Validation-PaRMMoSaHN), a genome-scale metabolic model of an organism or community that the file does not name: 8 reactions and 2 genes.

- H+ + NADH + Glycerone-phosphate -> NAD + Glycerol-3-phosphate in the cytosol. sn-Glycerol-3-phosphate:NAD+ 2-oxidoreductase (EC 1.1.1.8), encoded by EABAIN_07195. KEGG R00842; MetaNetX MNXR99876.
- Glycerol-3-phosphate + Menaquinone 7 -> Glycerone-phosphate + mql7 in the cytosol. glycerol-3-phosphate dehydrogenase (menaquinone 7) (EC 1.1.5.3), encoded by EABAIN_06695.
- Glycerol-3-phosphate + Ubiquinone-8 -> Glycerone-phosphate + Ubiquinol-8 in the cytosol. sn-glycerol 3-phosphate:ubiquinone-8 oxidoreductase (EC 1.1.5.3), encoded by EABAIN_06695.
- Glycerol-3-phosphate + Menaquinone 8 -> Glycerone-phosphate + Menaquinol 8 in the cytosol. glycerol-3-phosphate dehydrogenase (menaquinone-8) (EC 1.1.5.3), encoded by EABAIN_06695.
- Glycerol-3-phosphate + 2-Demethylmenaquinone 8 -> Glycerone-phosphate + 2-Demethylmenaquinol 8 in the cytosol. anaerobic glycerol-3-phosphate dehydrogenase (EC 1.1.5.3), encoded by EABAIN_06695.
- Glycerol-3-phosphate + methylmenaquinone 7 -> Glycerone-phosphate + methymenaquinol 7 in the cytosol. glycerol-3-phosphate dehydrogenase (methylmenaquinone 7) (EC 1.1.5.3), encoded by EABAIN_06695.
- Glycerol-3-phosphate + Q -> Glycerone-phosphate + QH2 in the cytosol. sn-glycerol 3-phosphate:ubiquinone oxidoreductase (EC 1.1.5.3), encoded by EABAIN_06695.
- Glycerol-3-phosphate + Chinone -> Glycerone-phosphate + Quinol in the cytosol. sn-glycerol 3-phosphate:quinone oxidoreductase (EC 1.1.5.3), encoded by EABAIN_06695.

Genes: EABAIN_07195, EABAIN_06695

Subsystem: glycerol-3-phosphate shuttle